Cardiolipin Biosynthesis CL(14:0/a-15:0/20:0/21:0) (SMP0662156)

Organism: Rattus norvegicus
Category: Metabolite Pathway / Metabolic
Propagated by homology from SMP0221640

Summary:
Cardiolipin (CL) is an important component of the inner mitochondrial membrane where it constitutes about 20% of the total lipid composition. It is essential for the optimal function of numerous enzymes that are involved in mitochondrial energy metabolism (Wikipedia). Cardiolipin biosynthesis occurs mainly in the mitochondria, but there also exists an alternative synthesis route for CDP-diacylglycerol that takes place in the endoplasmic reticulum. This second route may supplement this pathway. All membrane-localized enzymes are coloured dark green in the image. First, dihydroxyacetone phosphate (or glycerone phosphate) from glycolysis is used by the cytosolic enzyme glycerol-3-phosphate dehydrogenase [NAD(+)] to synthesize sn-glycerol 3-phosphate. Second, the mitochondrial outer membrane enzyme glycerol-3-phosphate acyltransferase esterifies an acyl-group to the sn-1 position of sn-glycerol 3-phosphate to form 1-acyl-sn-glycerol 3-phosphate (lysophosphatidic acid or LPA). Third, the enzyme 1-acyl-sn-glycerol-3-phosphate acyltransferase converts LPA into phosphatidic acid (PA or 1,2-diacyl-sn-glycerol 3-phosphate) by esterifying an acyl-group to the sn-2 position of the glycerol backbone. PA is then transferred to the inner mitochondrial membrane to continue cardiolipin synthesis. Fourth, magnesium-dependent phosphatidate cytidylyltransferase catalyzes the conversion of PA into CDP-diacylglycerol. Fifth, CDP-diacylglycerol--glycerol-3-phosphate 3-phosphatidyltransferase synthesizes phosphatidylglycerophosphate (PGP). Sixth, phosphatidylglycerophosphatase and protein-tyrosine phosphatase dephosphorylates PGP to form phosphatidylglycerol (PG). Last, cardiolipin synthase catalyzes the synthesis of cardiolipin by transferring a phosphatidyl group from a second CDP-diacylglycerol to PG. It requires a divalent metal cation cofactor.

References:
PMID 15057822, PMID 22673903, PMID 15489334, PMID 15632090